L-lactaldehyde degradation (anaerobic) in an organism or community that the file does not name
Subsystem of filtered-Reactions.tbl (DriesClose/Validation-PaRMMoSaHN), a genome-scale metabolic model of an organism or community that the file does not name. It holds 4 reactions and 4 genes.

- NAD + 1,2-Ethanediol <-> H+ + NADH + Glycolaldehyde in the cytosol. 1,2-Ethanediol:NAD+ oxidoreductase (EC 1.1.1.77), encoded by EGBHEG_00960 or EGBHEG_12345 or EGBHEG_22150 or EGBHEG_23635. KEGG R01781; MetaNetX MNXR107167.
- NAD + 1,2-Propanediol <-> H+ + NADH + L-Lactaldehyde in the cytosol. Propane-1,2-diol:NAD+ oxidoreductase (EC 1.1.1.77), encoded by EGBHEG_00960 or EGBHEG_12345 or EGBHEG_22150 or EGBHEG_23635. KEGG R02257; MetaNetX MNXR107413.
- NAD + (2S)-propane-1,2-diol <-> H+ + NADH + L-Lactaldehyde in the cytosol. (S)-Propane-1,2-diol:NAD+ oxidoreductase (EC 1.1.1.77), encoded by EGBHEG_00960 or EGBHEG_12345 or EGBHEG_22150 or EGBHEG_23635.
- NAD + (R)-1,2-Propanediol <-> H+ + NADH + D-Lactaldehyde in the cytosol. (R)-Propane-1,2-diol:NAD+ oxidoreductase (EC 1.1.1.77), encoded by EGBHEG_00960 or EGBHEG_12345 or EGBHEG_22150 or EGBHEG_23635. KEGG R03080; MetaNetX MNXR95713.

Genes: EGBHEG_00960, EGBHEG_12345, EGBHEG_22150, EGBHEG_23635